S. cerevisiae genome-scale model (desmondlun/MOST): NAD biosynthesis
Organism: an organism or community that the file does not name
14 reactions.

1. Aspartate oxidase, EC 1.4.3.-
   FAD [mitochondria] + L-aspartate [cytosol] → iminoaspartate [cytosol] + FADH2 [mitochondria]

2. Quinolate synthase, EC 1.4.3.16
   iminoaspartate + glycerone phosphate → phosphate + quinolinate  (cytosol)

3. Nicotinate-nucleotide pyrophosphorylase [carboxylating], EC 2.4.2.19
   5-phospho-alpha-D-ribose 1-diphosphate + quinolinate → CO2 + nicotinate D-ribonucleotide + diphosphate  (cytosol)

4. Nicotinamide-nucleotide adenylyltransferase 1, EC 2.7.7.1
   ATP + nicotinate D-ribonucleotide → deamido-NAD(+) + diphosphate  (cytosol)

5. Glutamine-dependent NAD(+) synthetase, EC 6.3.5.1
   ATP + deamido-NAD(+) + NH3 → AMP + NAD(+) + diphosphate  (cytosol)

6. NAD(+) kinase, EC 2.7.1.23
   ATP + NAD(+) → ADP + NADP(+)  (cytosol)

7. NADP phosphatase, EC 3.1.2.-
   NADP(+) → NAD(+) + phosphate  (cytosol)

8. ATP-NADH kinase, EC 2.7.1.-
   ATP + NAD(+) → ADP + NADP(+)  (cytosol)

9. NADH kinase POS5, mitochondrial, EC 2.7.1.86
   ATP + NAD(+) → ADP + NADP(+)  (cytosol)

10. NAD+ nucleosidase, EC 3.2.2.5
   NAD(+) → 5-deoxy-D-ribofuranos-5-yl-ADP + nicotinamide  (cytosol)

11. Nicotinamidase, EC 3.5.1.19
   nicotinamide ⇌ NH3 + nicotinate  (cytosol)

12. Nicotinate phosphoribosyltransferase, EC 2.4.2.11
   5-phospho-alpha-D-ribose 1-diphosphate + nicotinate → nicotinate D-ribonucleotide + diphosphate  (cytosol)

13. Purine-nucleoside phosphorylase, EC 2.4.2.1
   adenosine + phosphate ⇌ adenine + alpha-D-ribose 1-phosphate  (cytosol)

14. Purine-nucleoside phosphorylase, EC 2.4.2.1
   guanosine + phosphate ⇌ guanine + alpha-D-ribose 1-phosphate  (cytosol)